Pathway: Sulfur relay system - Serratia sp. NGAS9
KEGG pathway sern04122
Organism: Serratia sp. NGAS9 (Prokaryotes > Bacteria > Enterobacteria > Serratia)
The steps and any description are KEGG's general ones. This genome's genes are matched to them by orthology.
Only part of this genome's gene assignments is listed here.
Class: Genetic Information Processing > Folding, sorting and degradation

Ubiquitin and ubiquitin-like proteins (Ubls) are signalling messengers that control many cellular functions, such as cell proliferation, apoptosis, and DNA repair. It is suggested that Ub-protein modification evolved from prokaryotic sulfurtransfer systems. Molybdenum cofactor (Moco) and thiamin are sulfur-containing cofactors whose biosynthesis includes a key sulfur transfer step that uses unique sulfur carrier proteins, MoaD and ThiS. Ubiquitin, MoaD, and ThiS are all structurally related proteins whose C-termini are activated through adenylation by homologous E1-like enzymes. s2T biosynthesis may share similar chemistry with Moco and thiamin synthesis. In Saccharomyces cerevisiae, Urm1 and Uba4 function as part of a ubl protein conjugation system, though they have sequence homology to bacterial sulfur-transfer enzymes and the ability to function in sulfur transfer.

## Interactions and regulation (reference wiring, genes placed by orthology)
Key: -> activation, -| inhibition, => induced expression, =| repressed expression, --- binding, -+- dissociation, ..> indirect effect, -/- lost interaction, ... state change.
moaD --- moeB
moaD -> moaE
tusB -> tusC
tusA -> tusD
tusD -> tusC; tusE
tusE -> mnmA (binding/association)
thiI --- moeB
thiS -> moeB

## Genes
mnmA (GUC32_09980): tRNA-uridine 2-sulfurtransferase [K00566; EC 2.8.1.13]
sseA (GUC32_06680): thiosulfate/3-mercaptopyruvate sulfurtransferase [K01011; EC 2.8.1.1, 2.8.1.2]
moeB (GUC32_01345): sulfur carrier protein ThiS adenylyltransferase [K03148; EC 2.7.7.73]
thiI (GUC32_04755): tRNA uracil 4-sulfurtransferase [K03151; EC 2.8.1.4]
thiS (GUC32_01340): sulfur carrier protein [K03154]
moaE (GUC32_06035): molybdopterin synthase catalytic subunit [K03635; EC 2.8.1.12]
moaD (GUC32_06030): sulfur-carrier protein [K03636]
moaC (GUC32_06025): cyclic pyranopterin monophosphate synthase [K03637; EC 4.6.1.17]
moaB (GUC32_06020): molybdopterin adenylyltransferase [K03638; EC 2.7.7.75]
moaA (GUC32_06015): GTP 3',8-cyclase [K03639; EC 4.1.99.22]
tusA (GUC32_00925): tRNA 2-thiouridine synthesizing protein A [K04085; EC 2.8.1.-]
tusD (GUC32_22565): tRNA 2-thiouridine synthesizing protein D [K07235; EC 2.8.1.-]
tusC (GUC32_22560): tRNA 2-thiouridine synthesizing protein C [K07236]
tusB (GUC32_22555): tRNA 2-thiouridine synthesizing protein B [K07237]
tusE (GUC32_08710): tRNA 2-thiouridine synthesizing protein E [K11179; EC 2.8.1.-]
moeB (GUC32_07290): molybdopterin-synthase adenylyltransferase [K21029; EC 2.7.7.80]
